# 2-Oxocarboxylic acid metabolism - Rhizobium etli CFN 42
KEGG pathway ret01210
Organism: Rhizobium etli CFN 42 (Prokaryotes > Bacteria > Alphaproteobacteria > Rhizobium)
Projected from a reference pathway through KEGG orthologs, so not all of it need apply to this organism.
Class: Pathway map

[Valine/isoleucine biosynthesis, pyruvate => valine / 2-oxobutanoate => isoleucine (module M00019, complete in this genome)]
1. Pyruvate => (S)-2-Acetolactate. (S)-2-Acetolactate + CO2 <=> 2 Pyruvate (R00226, EC 2.2.1.6). Catalysed by acetolactate synthase I/II/III large subunit: ilvI (RHE_CH02790), ilvG (RHE_CH02878), ilvB (RHE_PF00274); acetolactate synthase I/III small subunit: ilvH (RHE_CH02789).
2. (S)-2-Acetolactate <=> 3-Hydroxy-3-methyl-2-oxobutanoic acid (R05071, EC 1.1.1.86). Catalysed by ketol-acid reductoisomerase: ilvC (RHE_CH02744).
3. 3-Hydroxy-3-methyl-2-oxobutanoic acid => (R)-2,3-Dihydroxy-3-methylbutanoate. (R)-2,3-Dihydroxy-3-methylbutanoate + NADP+ <=> 3-Hydroxy-3-methyl-2-oxobutanoic acid + NADPH + H+ (R04440, EC 1.1.1.86). Catalysed by ketol-acid reductoisomerase: ilvC.
  Alternative to steps 2-3: (S)-2-Acetolactate => (R)-2,3-Dihydroxy-3-methylbutanoate. (R)-2,3-Dihydroxy-3-methylbutanoate + NADP+ <=> (S)-2-Acetolactate + NADPH + H+ (R04439, EC 1.1.1.86). Catalysed by ketol-acid reductoisomerase: ilvC.
4. (R)-2,3-Dihydroxy-3-methylbutanoate => 3-Methyl-2-oxobutanoic acid. (R)-2,3-Dihydroxy-3-methylbutanoate <=> 3-Methyl-2-oxobutanoic acid + H2O (R04441, EC 4.2.1.9). Catalysed by dihydroxy-acid dehydratase: ilvDch1 (RHE_CH01704).
5. 3-Methyl-2-oxobutanoic acid <=> L-Valine. L-Valine + 2-Oxoglutarate <=> 3-Methyl-2-oxobutanoic acid + L-Glutamate (R01214, EC 2.6.1.42). Catalysed by branched-chain amino acid aminotransferase: ilvE1 (RHE_CH01190), ilvE2 (RHE_CH02730).
6. New starting compound: 2-Oxobutanoate => (S)-2-Aceto-2-hydroxybutanoate. Pyruvate + 2-Oxobutanoate <=> (S)-2-Aceto-2-hydroxybutanoate + CO2 (R08648, EC 2.2.1.6). Catalysed by acetolactate synthase I/II/III large subunit: ilvI, ilvG, ilvB; acetolactate synthase I/III small subunit: ilvH.
7. (S)-2-Aceto-2-hydroxybutanoate <=> (R)-3-Hydroxy-3-methyl-2-oxopentanoate (R05069, EC 1.1.1.86). Catalysed by ketol-acid reductoisomerase: ilvC.
8. (R)-3-Hydroxy-3-methyl-2-oxopentanoate => (R)-2,3-Dihydroxy-3-methylpentanoate. (R)-2,3-Dihydroxy-3-methylpentanoate + NADP+ <=> (R)-3-Hydroxy-3-methyl-2-oxopentanoate + NADPH + H+ (R05068, EC 1.1.1.86). Catalysed by ketol-acid reductoisomerase: ilvC.
9. (R)-2,3-Dihydroxy-3-methylpentanoate => (S)-3-Methyl-2-oxopentanoic acid. (R)-2,3-Dihydroxy-3-methylpentanoate <=> (S)-3-Methyl-2-oxopentanoic acid + H2O (R05070, EC 4.2.1.9). Catalysed by dihydroxy-acid dehydratase: ilvDch1.
10. (S)-3-Methyl-2-oxopentanoic acid <=> L-Isoleucine. L-Isoleucine + 2-Oxoglutarate <=> (S)-3-Methyl-2-oxopentanoic acid + L-Glutamate (R02199, EC 2.6.1.42). Catalysed by branched-chain amino acid aminotransferase: ilvE1, ilvE2.

[Ornithine biosynthesis, glutamate => ornithine (module M00028, complete in this genome)]
1. L-Glutamate => N-Acetyl-L-glutamate. Acetyl-CoA + L-Glutamate <=> CoA + N-Acetyl-L-glutamate (R00259, EC 2.3.1.1). Catalysed by glutamate N-acetyltransferase / amino-acid N-acetyltransferase: argJ (RHE_CH03768).
2. N-Acetyl-L-glutamate => N-Acetyl-L-glutamate 5-phosphate. ATP + N-Acetyl-L-glutamate <=> ADP + N-Acetyl-L-glutamate 5-phosphate (R02649, EC 2.7.2.8). Catalysed by acetylglutamate kinase: argB (RHE_CH00428).
3. N-Acetyl-L-glutamate 5-phosphate => N-Acetyl-L-glutamate 5-semialdehyde. N-Acetyl-L-glutamate 5-semialdehyde + Orthophosphate + NADP+ <=> N-Acetyl-L-glutamate 5-phosphate + NADPH + H+ (R03443, EC 1.2.1.38). Catalysed by N-acetyl-gamma-glutamyl-phosphate reductase: argC (RHE_CH01567).
4. N-Acetyl-L-glutamate 5-semialdehyde => N-Acetylornithine. N-Acetylornithine + 2-Oxoglutarate <=> N-Acetyl-L-glutamate 5-semialdehyde + L-Glutamate (R02283, EC 2.6.1.11). Catalysed by acetylornithine/N-succinyldiaminopimelate aminotransferase: argD1 (RHE_CH00516).
5. N-Acetylornithine => L-Ornithine. N-Acetylornithine + H2O <=> Acetate + L-Ornithine (R00669, EC 3.5.1.16). Catalysed by acetylornithine deacetylase: argE (RHE_PF00335). Alternatively: N-Acetylornithine + L-Glutamate <=> L-Ornithine + N-Acetyl-L-glutamate (R02282, EC 2.3.1.35). Catalysed by glutamate N-acetyltransferase / amino-acid N-acetyltransferase: argJ.

[Leucine biosynthesis, 2-oxoisovalerate => 2-oxoisocaproate (module M00432, complete in this genome)]
1. 3-Methyl-2-oxobutanoic acid + Acetyl-CoA => alpha-Isopropylmalate. alpha-Isopropylmalate + CoA <=> Acetyl-CoA + 3-Methyl-2-oxobutanoic acid + H2O (R01213, EC 2.3.3.13). Catalysed by 2-isopropylmalate synthase: leuA1 (RHE_CH01419), leuA2 (RHE_CH03067).
2. alpha-Isopropylmalate => (2R,3S)-3-Isopropylmalate. alpha-Isopropylmalate <=> 2-Isopropylmaleate + H2O (R03968, EC 4.2.1.33). Catalysed by 3-isopropylmalate/(R)-2-methylmalate dehydratase large subunit: leuC (RHE_CH03965); 3-isopropylmalate/(R)-2-methylmalate dehydratase small subunit: leuD (RHE_CH04091). Then: (2R,3S)-3-Isopropylmalate <=> 2-Isopropylmaleate + H2O (R04001, EC 4.2.1.33). Catalysed by 3-isopropylmalate/(R)-2-methylmalate dehydratase large subunit: leuC; 3-isopropylmalate/(R)-2-methylmalate dehydratase small subunit: leuD.
3. (2R,3S)-3-Isopropylmalate => 4-Methyl-2-oxopentanoate. (2R,3S)-3-Isopropylmalate + NAD+ <=> (2S)-2-Isopropyl-3-oxosuccinate + NADH + H+ (R04426, EC 1.1.1.85). Catalysed by 3-isopropylmalate dehydrogenase: leuB (RHE_CH04093). Then: 4-Methyl-2-oxopentanoate + CO2 <=> (2S)-2-Isopropyl-3-oxosuccinate (R01652). Non-enzymatic.

[Citrate cycle, first carbon oxidation, oxaloacetate => 2-oxoglutarate (module M00010, partly present)]
1. Oxaloacetate + Acetyl-CoA => Citrate. Citrate + CoA <=> Acetyl-CoA + H2O + Oxaloacetate (R00351, EC 2.3.3.1). Catalysed by citrate synthase: gltA (RHE_CH01926), cisZ (RHE_CH02182).
2. Citrate => Isocitrate. Citrate <=> cis-Aconitate + H2O (R01325, EC 4.2.1.3). Catalysed by aconitate hydratase: acnA (RHE_CH03944). Then: Isocitrate <=> cis-Aconitate + H2O (R01900, EC 4.2.1.3). Catalysed by aconitate hydratase: acnA. Alternatively: Citrate <=> Isocitrate (R01324, EC 4.2.1.3). Catalysed by aconitate hydratase: acnA.
3. Isocitrate => 2-Oxoglutarate. Reaction R01899 then R00268 or R00267 or R00709. No gene is listed for this step.

[Isoleucine biosynthesis, pyruvate => 2-oxobutanoate (module M00535, partly present)]
1. Pyruvate => (R)-2-Methylmalate. Reaction R07399. No gene is listed for this step.
2. (R)-2-Methylmalate => 2-Methylmaleate. (R)-2-Methylmalate <=> 2-Methylmaleate + H2O (R03896, EC 4.2.1.35). Catalysed by 3-isopropylmalate/(R)-2-methylmalate dehydratase large subunit: leuC; 3-isopropylmalate/(R)-2-methylmalate dehydratase small subunit: leuD.
3. 2-Methylmaleate => D-erythro-3-Methylmalate. 2-Methylmaleate + H2O <=> D-erythro-3-Methylmalate (R03898, EC 4.2.1.35). Catalysed by 3-isopropylmalate/(R)-2-methylmalate dehydratase large subunit: leuC; 3-isopropylmalate/(R)-2-methylmalate dehydratase small subunit: leuD.
4. D-erythro-3-Methylmalate => 2-Oxobutanoate. 2-Oxobutanoate + CO2 + NADH + H+ <=> D-erythro-3-Methylmalate + NAD+ (R00994, EC 1.1.1.85). Catalysed by 3-isopropylmalate dehydrogenase: leuB.

[Further reactions]
  L-Aspartate => 4-Phospho-L-aspartate. ATP + L-Aspartate <=> ADP + 4-Phospho-L-aspartate (R00480, EC 2.7.2.4). Catalysed by aspartate kinase: lysC (RHE_CH03758).
  4-Phospho-L-aspartate => L-Aspartate 4-semialdehyde. L-Aspartate 4-semialdehyde + Orthophosphate + NADP+ <=> 4-Phospho-L-aspartate + NADPH + H+ (R02291, EC 1.2.1.11). Catalysed by aspartate-semialdehyde dehydrogenase: asd (RHE_CH04100).
  Links 2-Oxoglutarate + L-Phenylalanine and L-Glutamate + Phenylpyruvate. L-Phenylalanine + 2-Oxoglutarate <=> Phenylpyruvate + L-Glutamate (R00694, EC 2.6.1.1). Catalysed by aspartate aminotransferase: aatAch (RHE_CH02998), aatAc (RHE_PC00186).
  Links 2-Oxoglutarate + L-Tyrosine and L-Glutamate + 3-(4-Hydroxyphenyl)pyruvate. L-Tyrosine + 2-Oxoglutarate <=> 3-(4-Hydroxyphenyl)pyruvate + L-Glutamate (R00734, EC 2.6.1.1). Catalysed by aspartate aminotransferase: aatAch, aatAc.
  2-Oxoglutarate => Succinyl-CoA. 2-Oxoglutarate + CoA + NAD+ <=> Succinyl-CoA + CO2 + NADH + H+ (R08549, EC 1.2.1.105). Catalysed by 2-oxoglutarate dehydrogenase E1 component: sucA (RHE_CH03888); dihydrolipoyl dehydrogenase: lpdAch1 (RHE_CH01938), lpdAch2 (RHE_CH03882), lpdAc (RHE_PC00073); 2-oxoglutarate dehydrogenase E2 component (dihydrolipoamide succinyltransferase): sucB (RHE_CH03887).
  2-Oxoadipate => Glutaryl-CoA. 2-Oxoadipate + CoA + NAD+ <=> Glutaryl-CoA + CO2 + NADH + H+ (R01933, EC 1.2.1.-). Catalysed by dihydrolipoyl dehydrogenase: lpdAch1, lpdAch2, lpdAc; 2-oxoglutarate dehydrogenase E2 component (dihydrolipoamide succinyltransferase): sucB.
  Pyruvate => Acetyl-CoA. Pyruvate + CoA + NAD+ <=> Acetyl-CoA + CO2 + NADH + H+ (R00209, EC 1.2.1.104). Catalysed by pyruvate dehydrogenase E1 component subunit alpha: pdhA1 (RHE_CH01933); pyruvate dehydrogenase E1 component subunit beta: pdhA2 (RHE_CH01934); dihydrolipoyl dehydrogenase: lpdAch1, lpdAch2, lpdAc; pyruvate dehydrogenase E2 component (dihydrolipoyllysine-residue acetyltransferase): pdhB (RHE_CH01935).
  3-Methyl-2-oxobutanoic acid => 2-Methylpropanoyl-CoA. 3-Methyl-2-oxobutanoic acid + CoA + NAD+ <=> 2-Methylpropanoyl-CoA + CO2 + NADH + H+ (R01210, EC 1.2.1.25). Catalysed by 2-oxoisovalerate dehydrogenase E1 component subunit alpha: bkDa1 (RHE_PC00070); 2-oxoisovalerate dehydrogenase E1 component subunit beta: bkDa2 (RHE_PC00071); dihydrolipoyl dehydrogenase: lpdAch1, lpdAch2, lpdAc; 2-oxoisovalerate dehydrogenase E2 component (dihydrolipoyl transacylase): bkdB (RHE_PC00072).
  2-Oxobutanoate <=> (S)-2-Aminobutanoate. (S)-2-Aminobutanoate + 2-Oxoglutarate <=> 2-Oxobutanoate + L-Glutamate (R10991, EC 2.6.1.42). Catalysed by branched-chain amino acid aminotransferase: ilvE1, ilvE2.
  (S)-3-Methyl-2-oxopentanoic acid => (S)-2-Methylbutanoyl-CoA. (S)-3-Methyl-2-oxopentanoic acid + CoA + NAD+ <=> (S)-2-Methylbutanoyl-CoA + CO2 + NADH + H+ (R03171, EC 1.2.1.25). Catalysed by 2-oxoisovalerate dehydrogenase E1 component subunit alpha: bkDa1; 2-oxoisovalerate dehydrogenase E1 component subunit beta: bkDa2; dihydrolipoyl dehydrogenase: lpdAch1, lpdAch2, lpdAc; 2-oxoisovalerate dehydrogenase E2 component (dihydrolipoyl transacylase): bkdB.
  Oxaloacetate <=> L-Aspartate. L-Aspartate + 2-Oxoglutarate <=> Oxaloacetate + L-Glutamate (R00355, EC 2.6.1.1). Catalysed by aspartate aminotransferase: aatAch, aatAc.
  alpha-Isopropylmalate => (2R,3S)-3-Isopropylmalate. (2R,3S)-3-Isopropylmalate <=> alpha-Isopropylmalate (R10170, EC 4.2.1.33). Catalysed by 3-isopropylmalate/(R)-2-methylmalate dehydratase large subunit: leuC; 3-isopropylmalate/(R)-2-methylmalate dehydratase small subunit: leuD.
  (2R,3S)-3-Isopropylmalate => 4-Methyl-2-oxopentanoate. (2R,3S)-3-Isopropylmalate + NAD+ <=> 4-Methyl-2-oxopentanoate + CO2 + NADH + H+ (R10052, EC 1.1.1.85). Catalysed by 3-isopropylmalate dehydrogenase: leuB.
  4-Methyl-2-oxopentanoate <=> L-Leucine. L-Leucine + 2-Oxoglutarate <=> 4-Methyl-2-oxopentanoate + L-Glutamate (R01090, EC 2.6.1.42). Catalysed by branched-chain amino acid aminotransferase: ilvE1, ilvE2.
  4-Methyl-2-oxopentanoate => 3-Methylbutanoyl-CoA. 4-Methyl-2-oxopentanoate + CoA + NAD+ <=> 3-Methylbutanoyl-CoA + CO2 + NADH + H+ (R01651, EC 1.2.1.25). Catalysed by 2-oxoisovalerate dehydrogenase E1 component subunit alpha: bkDa1; 2-oxoisovalerate dehydrogenase E1 component subunit beta: bkDa2; dihydrolipoyl dehydrogenase: lpdAch1, lpdAch2, lpdAc; 2-oxoisovalerate dehydrogenase E2 component (dihydrolipoyl transacylase): bkdB.
  2-(2'-Methylthio)ethylmalic acid <=> 3-(2'-Methylthio)ethylmalic acid (R08620, EC 4.2.1.170). Catalysed by 3-isopropylmalate/(R)-2-methylmalate dehydratase large subunit: leuC.
  Links 2-Oxo-5-methylthiopentanoic acid and Homomethionine. 2-Oxo-5-methylthiopentanoic acid + L-Amino acid <=> Homomethionine + 2-Oxo acid (R08622, EC 2.6.1.-). Catalysed by branched-chain amino acid aminotransferase: ilvE1, ilvE2.
  2-(3'-Methylthio)propylmalic acid <=> 3-(3'-Methylthio)propylmalic acid (R08624, EC 4.2.1.170). Catalysed by 3-isopropylmalate/(R)-2-methylmalate dehydratase large subunit: leuC.
  Links 2-Oxo-6-methylthiohexanoic acid and Dihomomethionine. 2-Oxo-6-methylthiohexanoic acid + L-Amino acid <=> Dihomomethionine + 2-Oxo acid (R08626, EC 2.6.1.-). Catalysed by branched-chain amino acid aminotransferase: ilvE1, ilvE2.
  2-(4'-Methylthio)butylmalic acid <=> 3-(4'-Methylthio)butylmalic acid (R08628, EC 4.2.1.170). Catalysed by 3-isopropylmalate/(R)-2-methylmalate dehydratase large subunit: leuC.
  2-(5'-Methylthio)pentylmalic acid <=> 3-(5'-Methylthio)pentylmalic acid (R08634, EC 4.2.1.170). Catalysed by 3-isopropylmalate/(R)-2-methylmalate dehydratase large subunit: leuC.
  2-(6'-Methylthio)hexylmalic acid <=> 3-(6'-Methylthio)hexylmalic acid (R08641, EC 4.2.1.170). Catalysed by 3-isopropylmalate/(R)-2-methylmalate dehydratase large subunit: leuC.
  2-(7'-Methylthio)heptylmalic acid <=> 3-(7'-Methylthio)heptylmalic acid (R08645, EC 4.2.1.170). Catalysed by 3-isopropylmalate/(R)-2-methylmalate dehydratase large subunit: leuC.

[Modules complete in this genome]
  Valine/isoleucine biosynthesis, pyruvate => valine / 2-oxobutanoate => isoleucine (M00019)
  Ornithine biosynthesis, glutamate => ornithine (M00028)
  Citrate cycle, second carbon oxidation, 2-oxoglutarate => oxaloacetate (M00011)
  Leucine biosynthesis, 2-oxoisovalerate => 2-oxoisocaproate (M00432)
  Pyruvate oxidation, pyruvate => acetyl-CoA (M00307)
